One subsystem of 2702.110 (emmamglass/Gardnerella_Pangenome), a genome-scale metabolic model of Gardnerella vaginalis: 4 reactions and 2 genes.
The model file names no subsystems; reactions are grouped by the subsystem or pathway that their identifiers have in BiGG, VMH, KEGG or MetaCyc, so a group may be only a fragment of its pathway.
Identifiers like abs:AZOBR_p1130155 are KEGG genes, often of other species, which seem to stand in for this genome's matching genes.

1. 4-Glutathionyl Cyclophosphamide Hydrolase, EC 2.5.1.18
   Aldophosphamide + GSH <-> 4-Glutathionyl cyclophosphamide + H2O  (cytosol)
   Genes: abs:AZOBR_p1130155

2. 2-phenyl-1,3-propanediol monocarbamate:NAD+ oxidoreductase, EC 1.1.1.1
   2-Phenyl-1,3-propanediol monocarbamate + NAD <-> 3-Carbamoyl-2-phenylpropionaldehyde + NADH + H+  (cytosol)
   Genes: gvg:HMPREF0421_20841

3. 4-hydroxy-5-phenyltetrahydro-1,3-oxazin-2-one:NAD+ oxidoreductase, EC 1.1.1.1
   4-Hydroxy-5-phenyltetrahydro-1,3-oxazin-2-one + NAD -> 5-Phenyl-1,3-oxazinane-2,4-dione + NADH + H+  (cytosol)
   Genes: gvg:HMPREF0421_20841

4. alcophosphamide:NAD+ oxidoreductase, EC 1.1.1.1
   NADH + H+ + Aldophosphamide <-> Alcophosphamide + NAD  (cytosol)
   Genes: gvg:HMPREF0421_20841

Genes: abs:AZOBR_p1130155, gvg:HMPREF0421_20841

Subsystem: Drug metabolism - cytochrome P450